One subsystem of Lactobacillus iners UPII 60-B (Tjmoutinho/Lactobacillus), a genome-scale metabolic model of Lactobacillus iners: 9 reactions and 4 genes.
The model file names no subsystems; reactions are grouped by the subsystem or pathway that their identifiers have in BiGG, VMH, KEGG or MetaCyc, so a group may be only a fragment of its pathway.

1. ATP:pantothenate 4'-phosphotransferase, EC 2.7.1.33
   ATP + PAN <-> ADP + H+ + 4-phosphopantothenate  (cytosol)
   Genes: 928328_._3_._peg_._1036 or 928328_._3_._peg_._1036

2. (R)-4'-Phosphopantothenate:L-cysteine ligase, EC 6.3.2.5
   CTP + L-Cysteine + 4-phosphopantothenate -> PPi + CMP + 2 H+ + (R)-4'-Phosphopantothenoyl-L-cysteine  (cytosol)
   Genes: 928328_._3_._peg_._622

3. ATP:pantothenate 4'-phosphotransferase, EC 2.7.1.33
   ATP + N-Pantothenoylcysteine <-> ADP + H+ + (R)-4'-Phosphopantothenoyl-L-cysteine  (cytosol)
   Genes: 928328_._3_._peg_._1036

4. N-[(R)-4'-Phosphopantothenoyl]-L-cysteine carboxy-lyase, EC 4.1.1.36
   H+ + (R)-4'-Phosphopantothenoyl-L-cysteine -> CO2 + Phosphopantetheine  (cytosol)
   Genes: 928328_._3_._peg_._622 and 928328_._3_._peg_._622

5. ATP:pantetheine-4'-phosphate adenylyltransferase, EC 2.7.7.3
   ATP + Phosphopantetheine <-> PPi + Dephospho-CoA  (cytosol)
   Genes: 928328_._3_._peg_._378

6. ATP:dephospho-CoA 3'-phosphotransferase, EC 2.7.1.24
   ATP + Dephospho-CoA -> ADP + CoA + H+  (cytosol)
   Genes: 928328_._3_._peg_._209

7. ATP:pantothenate 4'-phosphotransferase, EC 2.7.1.33, 2.7.1.34
   ATP + Pantetheine <-> ADP + H+ + Phosphopantetheine  (cytosol)
   Genes: 928328_._3_._peg_._1036

8. (R)-4'-Phosphopantothenate:L-cysteine ligase, EC 6.3.2.5, 6.3.2.51
   ATP + L-Cysteine + 4-phosphopantothenate -> PPi + AMP + 2 H+ + (R)-4'-Phosphopantothenoyl-L-cysteine  (cytosol)
   Genes: 928328_._3_._peg_._622

9. CoA:apo-[acyl-carrier-protein] pantetheinephosphotransferase, EC 2.7.8.-, 2.7.8.7
   CoA + apo-ACP -> Adenosine 3-5-bisphosphate + ACP  (cytosol)

Subsystem: Pantothenate and CoA biosynthesis